A KEGG organism pathway
Organism: Vibrio vulnificus CMCP6 (Prokaryotes > Bacteria > other Gammaproteobacteria > Vibrio)
Projected from a reference pathway through KEGG orthologs, so not all of it need apply to this organism.

Reaction sequence 1:
Step 1: Pyruvate + Thiamin diphosphate => 2-(alpha-Hydroxyethyl)thiamine diphosphate. Pyruvate + Thiamin diphosphate <=> 2-(alpha-Hydroxyethyl)thiamine diphosphate + CO2 (R00014, EC 1.2.4.1). Catalysed by pyruvate dehydrogenase E1 component: aceE (VV1_1630).
Step 2: 2-(alpha-Hydroxyethyl)thiamine diphosphate + Enzyme N6-(lipoyl)lysine <=> [Dihydrolipoyllysine-residue acetyltransferase] S-acetyldihydrolipoyllysine + Thiamin diphosphate (R03270, EC 1.2.4.1). Catalysed by pyruvate dehydrogenase E1 component: aceE.
Step 3: [Dihydrolipoyllysine-residue acetyltransferase] S-acetyldihydrolipoyllysine => Acetyl-CoA + Enzyme N6-(dihydrolipoyl)lysine. Acetyl-CoA + Enzyme N6-(dihydrolipoyl)lysine <=> CoA + [Dihydrolipoyllysine-residue acetyltransferase] S-acetyldihydrolipoyllysine (R02569, EC 2.3.1.12). Catalysed by pyruvate dehydrogenase E2 component (dihydrolipoyllysine-residue acetyltransferase): aceF (VV1_1631).
  Alternative to steps 1-3: Pyruvate => Acetyl-CoA. Pyruvate + CoA + NAD+ <=> Acetyl-CoA + CO2 + NADH + H+ (R00209, EC 1.2.1.104). Catalysed by pyruvate dehydrogenase E1 component: aceE; dihydrolipoyl dehydrogenase: lpdA (VV1_1632); pyruvate dehydrogenase E2 component (dihydrolipoyllysine-residue acetyltransferase): aceF.
Step 4: Enzyme N6-(dihydrolipoyl)lysine <=> Enzyme N6-(lipoyl)lysine. Enzyme N6-(dihydrolipoyl)lysine + NAD+ <=> Enzyme N6-(lipoyl)lysine + NADH + H+ (R07618, EC 1.8.1.4). Catalysed by dihydrolipoyl dehydrogenase: lpdA.

Reaction sequence 2:
Step 1: Octanoyl-[acp] => [Lipoyl-carrier protein E2]-N6-octanoyl-L-lysine. Octanoyl-[acp] + Lipoyl-carrier protein E2 <=> [Lipoyl-carrier protein E2]-N6-octanoyl-L-lysine + Acyl-carrier protein (R12427, EC 2.3.1.181). Catalysed by lipoyl(octanoyl) transferase: lipB (VV1_0283).
Step 2: [Lipoyl-carrier protein E2]-N6-octanoyl-L-lysine => Enzyme N6-(dihydrolipoyl)lysine. [Lipoyl-carrier protein E2]-N6-octanoyl-L-lysine + [Fe-S] cluster scaffold protein carrying a [4Fe-4S]2+ cluster + 2 S-Adenosyl-L-methionine + 2 Reduced [2Fe-2S] ferredoxin + 8 H+ <=> Enzyme N6-(dihydrolipoyl)lysine + [Fe-S] cluster scaffold protein + 2 Hydrogen sulfide + 4 Fe2+ + 2 L-Methionine + 2 5'-Deoxyadenosine + 2 Oxidized [2Fe-2S] ferredoxin (R12423, EC 2.8.1.8). Catalysed by lipoyl synthase: lipA (VV1_0284).
Step 3: From the substrate of step 1: Octanoyl-[acp] => [Glycine cleavage system H]-N6-octanoyl-L-lysine. Octanoyl-[acp] + Glycine cleavage system H <=> [Glycine cleavage system H]-N6-octanoyl-L-lysine + Acyl-carrier protein (R12428, EC 2.3.1.181). Catalysed by lipoyl(octanoyl) transferase: lipB.
Step 4: [Glycine cleavage system H]-N6-octanoyl-L-lysine => Dihydrolipoylprotein. [Glycine cleavage system H]-N6-octanoyl-L-lysine + [Fe-S] cluster scaffold protein carrying a [4Fe-4S]2+ cluster + 2 S-Adenosyl-L-methionine + 2 Reduced [2Fe-2S] ferredoxin + 8 H+ <=> Dihydrolipoylprotein + [Fe-S] cluster scaffold protein + 2 Hydrogen sulfide + 4 Fe2+ + 2 L-Methionine + 2 5'-Deoxyadenosine + 2 Oxidized [2Fe-2S] ferredoxin (R12424, EC 2.8.1.8). Catalysed by lipoyl synthase: lipA.

Reaction sequence 3:
Step 1: Glycine + Lipoylprotein <=> [Protein]-S8-aminomethyldihydrolipoyllysine + CO2 (R03425, EC 1.4.4.2). Catalysed by glycine cleavage system P protein (glycine dehydrogenase): gcvP (VV2_0186).
Step 2: [Protein]-S8-aminomethyldihydrolipoyllysine + Tetrahydrofolate <=> Dihydrolipoylprotein + 5,10-Methylenetetrahydrofolate + Ammonia (R04125, EC 2.1.2.10). Catalysed by glycine cleavage system T protein (aminomethyltransferase): gcvT (VV2_0190).
Step 3: Dihydrolipoylprotein <=> Lipoylprotein. Dihydrolipoylprotein + NAD+ <=> Lipoylprotein + NADH + H+ (R03815, EC 1.8.1.4). Catalysed by dihydrolipoyl dehydrogenase: lpdA.
Step 4: From the substrate of step 2: Glycine + Tetrahydrofolate => Ammonia + 5,10-Methylenetetrahydrofolate. Glycine + Tetrahydrofolate + NAD+ <=> 5,10-Methylenetetrahydrofolate + Ammonia + CO2 + NADH + H+ (R01221, EC 1.4.1.27). Catalysed by glycine cleavage system P protein (glycine dehydrogenase): gcvP; dihydrolipoyl dehydrogenase: lpdA; glycine cleavage system T protein (aminomethyltransferase): gcvT; glycine cleavage system H protein: gcvH (VV2_0187).

Further reactions:
  Links Enzyme N6-(dihydrolipoyl)lysine + 2-Methylpropanoyl-CoA and [Dihydrolipoyllysine-residue (2-methylpropanoyl)transferase] S-(2-methylpropanoyl)dihydrolipoyllysine. 2-Methylpropanoyl-CoA + Enzyme N6-(dihydrolipoyl)lysine <=> CoA + [Dihydrolipoyllysine-residue (2-methylpropanoyl)transferase] S-(2-methylpropanoyl)dihydrolipoyllysine (R02662, EC 2.3.1.168). Catalysed by 2-oxoisovalerate dehydrogenase E2 component (dihydrolipoyl transacylase): VV2_0471.
  Links Enzyme N6-(dihydrolipoyl)lysine + (S)-2-Methylbutanoyl-CoA and [Dihydrolipoyllysine-residue (2-methylpropanoyl)transferase] S-(2-methylbutanoyl)dihydrolipoyllysine. (S)-2-Methylbutanoyl-CoA + Enzyme N6-(dihydrolipoyl)lysine <=> CoA + [Dihydrolipoyllysine-residue (2-methylpropanoyl)transferase] S-(2-methylbutanoyl)dihydrolipoyllysine (R03174, EC 2.3.1.168). Catalysed by 2-oxoisovalerate dehydrogenase E2 component (dihydrolipoyl transacylase): VV2_0471.
  Links Enzyme N6-(dihydrolipoyl)lysine + 3-Methylbutanoyl-CoA and [Dihydrolipoyllysine-residue (2-methylpropanoyl)transferase] S-(3-methylbutanoyl)dihydrolipoyllysine. 3-Methylbutanoyl-CoA + Enzyme N6-(dihydrolipoyl)lysine <=> CoA + [Dihydrolipoyllysine-residue (2-methylpropanoyl)transferase] S-(3-methylbutanoyl)dihydrolipoyllysine (R04097, EC 2.3.1.168). Catalysed by 2-oxoisovalerate dehydrogenase E2 component (dihydrolipoyl transacylase): VV2_0471.
  2-Oxoglutarate + Thiamin diphosphate => 3-Carboxy-1-hydroxypropyl-ThPP. 2-Oxoglutarate + Thiamin diphosphate <=> 3-Carboxy-1-hydroxypropyl-ThPP + CO2 (R00621, EC 1.2.4.2). Catalysed by 2-oxoglutarate dehydrogenase E1 component: sucA (VV1_0157).
  3-Carboxy-1-hydroxypropyl-ThPP + Enzyme N6-(lipoyl)lysine <=> [Dihydrolipoyllysine-residue succinyltransferase] S-succinyldihydrolipoyllysine + Thiamin diphosphate (R03316, EC 1.2.4.2). Catalysed by 2-oxoglutarate dehydrogenase E1 component: sucA.
  Links Thiamin diphosphate + 3-Methyl-2-oxobutanoic acid and 2-Methyl-1-hydroxypropyl-ThPP. 3-Methyl-2-oxobutanoic acid + Thiamin diphosphate <=> 2-Methyl-1-hydroxypropyl-ThPP + CO2 (R07599, EC 1.2.4.4). Catalysed by 2-oxoisovalerate dehydrogenase E1 component subunit alpha: pdhA (VV2_0469); 2-oxoisovalerate dehydrogenase E1 component subunit beta: VV2_0470.
  Links 2-Methyl-1-hydroxypropyl-ThPP + Enzyme N6-(lipoyl)lysine and Thiamin diphosphate + [Dihydrolipoyllysine-residue (2-methylpropanoyl)transferase] S-(2-methylpropanoyl)dihydrolipoyllysine. 2-Methyl-1-hydroxypropyl-ThPP + Enzyme N6-(lipoyl)lysine <=> [Dihydrolipoyllysine-residue (2-methylpropanoyl)transferase] S-(2-methylpropanoyl)dihydrolipoyllysine + Thiamin diphosphate (R07600, EC 1.2.4.4). Catalysed by 2-oxoisovalerate dehydrogenase E1 component subunit alpha: pdhA; 2-oxoisovalerate dehydrogenase E1 component subunit beta: VV2_0470.
  Links Thiamin diphosphate + 4-Methyl-2-oxopentanoate and 3-Methyl-1-hydroxybutyl-ThPP. 4-Methyl-2-oxopentanoate + Thiamin diphosphate <=> 3-Methyl-1-hydroxybutyl-ThPP + CO2 (R07601, EC 1.2.4.4). Catalysed by 2-oxoisovalerate dehydrogenase E1 component subunit alpha: pdhA; 2-oxoisovalerate dehydrogenase E1 component subunit beta: VV2_0470.
  Links 3-Methyl-1-hydroxybutyl-ThPP + Enzyme N6-(lipoyl)lysine and Thiamin diphosphate + [Dihydrolipoyllysine-residue (2-methylpropanoyl)transferase] S-(3-methylbutanoyl)dihydrolipoyllysine. 3-Methyl-1-hydroxybutyl-ThPP + Enzyme N6-(lipoyl)lysine <=> [Dihydrolipoyllysine-residue (2-methylpropanoyl)transferase] S-(3-methylbutanoyl)dihydrolipoyllysine + Thiamin diphosphate (R07602, EC 1.2.4.4). Catalysed by 2-oxoisovalerate dehydrogenase E1 component subunit alpha: pdhA; 2-oxoisovalerate dehydrogenase E1 component subunit beta: VV2_0470.
  Links Thiamin diphosphate + (S)-3-Methyl-2-oxopentanoic acid and 2-Methyl-1-hydroxybutyl-ThPP. (S)-3-Methyl-2-oxopentanoic acid + Thiamin diphosphate <=> 2-Methyl-1-hydroxybutyl-ThPP + CO2 (R07603, EC 1.2.4.4). Catalysed by 2-oxoisovalerate dehydrogenase E1 component subunit alpha: pdhA; 2-oxoisovalerate dehydrogenase E1 component subunit beta: VV2_0470.
  Links 2-Methyl-1-hydroxybutyl-ThPP + Enzyme N6-(lipoyl)lysine and Thiamin diphosphate + [Dihydrolipoyllysine-residue (2-methylpropanoyl)transferase] S-(2-methylbutanoyl)dihydrolipoyllysine. 2-Methyl-1-hydroxybutyl-ThPP + Enzyme N6-(lipoyl)lysine <=> [Dihydrolipoyllysine-residue (2-methylpropanoyl)transferase] S-(2-methylbutanoyl)dihydrolipoyllysine + Thiamin diphosphate (R07604, EC 1.2.4.4). Catalysed by 2-oxoisovalerate dehydrogenase E1 component subunit alpha: pdhA; 2-oxoisovalerate dehydrogenase E1 component subunit beta: VV2_0470.
  [Dihydrolipoyllysine-residue succinyltransferase] S-glutaryldihydrolipoyllysine => Enzyme N6-(dihydrolipoyl)lysine + Glutaryl-CoA. Glutaryl-CoA + Enzyme N6-(dihydrolipoyl)lysine <=> CoA + [Dihydrolipoyllysine-residue succinyltransferase] S-glutaryldihydrolipoyllysine (R02571, EC 2.3.1.61). Catalysed by 2-oxoglutarate dehydrogenase E2 component (dihydrolipoamide succinyltransferase): sucB (VV1_0156).
  [Dihydrolipoyllysine-residue succinyltransferase] S-succinyldihydrolipoyllysine => Succinyl-CoA + Enzyme N6-(dihydrolipoyl)lysine. Succinyl-CoA + Enzyme N6-(dihydrolipoyl)lysine <=> CoA + [Dihydrolipoyllysine-residue succinyltransferase] S-succinyldihydrolipoyllysine (R02570, EC 2.3.1.61). Catalysed by 2-oxoglutarate dehydrogenase E2 component (dihydrolipoamide succinyltransferase): sucB.

This pathway is Lipoic acid metabolism - Vibrio vulnificus CMCP6.
KEGG pathway vvu00785
Class: Metabolism > Metabolism of cofactors and vitamins

Modules complete in this genome:
  Glycine cleavage system (M00621)
  Pyruvate oxidation, pyruvate => acetyl-CoA (M00307)
  Lipoic acid biosynthesis, plants and bacteria, octanoyl-ACP => dihydrolipoyl-E2/H (M00881)
